Exchange/demand reaction in Enterococcus faecium E1007
Subsystem of AGORA2 Enterococcus faecium E1007, a genome-scale metabolic model of Enterococcus faecium E1007, version 2.01. It holds 162 reactions and 113 genes.

reaction | equation | compartment | EC | gene rule | PMID
Demand for ATP, Cytosolic | ATP + H2O → ADP + H+ + phosphate | cytosol | - | - | -
DNA replication | → DNA replication | cytosol | - | (OGO_RS15575 or OGO_RS05940 or OGO_RS09220) and OGO_RS14340 and unknown gene and OGO_RS13850 and OGO_RS06495 and unknown gene and OGO_RS15065 and OGO_RS06735 and OGO_RS14320 and OGO_RS06455 and OGO_RS05050 and OGO_RS08875 and OGO_RS14325 and OGO_RS05025 and OGO_RS08870 and OGO_RS06730 and OGO_RS06685 and OGO_RS14345 and OGO_RS08610 and OGO_RS06560 and (OGO_RS15455 or OGO_RS14310) and OGO_RS07185 and OGO_RS06490 | -
Protein biosynthesis | → Protein biosynthesis | cytosol | - | OGO_RS09280 and OGO_RS05965 and OGO_RS14050 and OGO_RS04935 and OGO_RS15205 and OGO_RS14035 and OGO_RS03580 and OGO_RS05185 and OGO_RS07370 and OGO_RS13230 and OGO_RS07640 and OGO_RS13685 and OGO_RS05905 and OGO_RS08855 and OGO_RS14905 and OGO_RS14045 and OGO_RS15075 and OGO_RS14305 and OGO_RS14000 and OGO_RS14655 and (OGO_RS03720 or OGO_RS09410) and OGO_RS14030 and OGO_RS08860 and OGO_RS10145 and OGO_RS07365 and OGO_RS04405 and OGO_RS08865 and OGO_RS03770 and OGO_RS14025 and OGO_RS07360 and OGO_RS13960 and OGO_RS14315 and OGO_RS14010 and OGO_RS14105 and OGO_RS15180 and OGO_RS10340 and OGO_RS14295 and OGO_RS14060 and OGO_RS04820 and OGO_RS16050 and unknown gene and OGO_RS07190 and OGO_RS14020 and OGO_RS05175 and OGO_RS03575 and OGO_RS09260 and OGO_RS14085 and OGO_RS14055 and OGO_RS10335 and OGO_RS13990 and OGO_RS14080 and OGO_RS05365 and OGO_RS03765 and OGO_RS13995 and OGO_RS14100 and OGO_RS10385 and OGO_RS09970 and OGO_RS13535 and OGO_RS13965 and OGO_RS13985 and OGO_RS09945 and OGO_RS14070 and OGO_RS14420 and OGO_RS14005 and (OGO_RS13425 or OGO_RS14015) and OGO_RS14040 and OGO_RS14350 and OGO_RS13915 and OGO_RS13945 and OGO_RS14065 and OGO_RS12590 and OGO_RS14895 and OGO_RS14075 and OGO_RS13225 and OGO_RS03760 and OGO_RS13955 and OGO_RS14660 | -
RNA transcription | → RNA transcription | cytosol | - | OGO_RS14625 and OGO_RS13950 and OGO_RS06590 and OGO_RS06460 and OGO_RS03950 and OGO_RS14620 and OGO_RS13855 and OGO_RS09210 and unknown genes and OGO_RS14355 and OGO_RS09950 and OGO_RS03955 | -
Boundary reactions, cytosol, leaves the system: 2-(Hydroxymethyl)phenol; 4-Hydroxy-benzyl alcohol; 5-deoxyribose; Hydroquinone; Sodium; teichuronic acid (GlcA + GalNac, 45 repeating unit).
Boundary reactions, cytosol, both ways: 4,5-dihydroxy-2,3-pentanedione; Produced biomass; Peptidoglycan polymer (n-1 subunits).
Boundary reactions, extracellular space, both ways: 1,2-Diacyl-sn-glycerol (dioctadecanoyl, n-C18:0); 1,5-Diaminopentane; 2-Oxobutanoate; L-dopa; 4-Aminobutanoate; 4-Amino-5-hydroxymethyl-2-methylpyrimidine; 7-Aminoclonazepam; chenodeoxycholate; Acetate; Acetaldehyde; N-acetyl-D-glucosamine; (R)-Acetoin; Adenosine; D-alanine; L-alanine; L-alanyl-L-aspartate; L-alanyl-L-glutamine; L-alanyl-L-glutamate; L-alanylglycine; L-alanyl-L-histidine; L-alanyl-L-leucine; L-alanyl-L-threonine; 7-Amino Nitrozepam; L-arabinose; Arbutin; L-arginine; Arsenobetaine; Biotin; calcium(2+); Cadmium; cellobiose; L-cysteinylglycine; Chloramphenicol; Choline; Cholate; Choline sulfate; Chloride; Carbon dioxide; Co2+; L-Carnitine; crotonobetaine; Cu2+; Clonazepam; Gemcitabine; 2,2-Difluorodeoxyuridine; glycochenodeoxycholate; 1,4-Dihydroxy-2-naphthoate; Dopamine; 2-deoxy-D-ribose; Ethanol; Fe2+; Fe3+; Ferrichrome; Folate; Formate; D-Fructose; D-Galactose; galactitol; D-Glucosamine; gamma-butyrobetaine; glycocholate; D-glucose; L-glutamine; L-glutamate; Glycine; Glycyl-L-asparagine; Glycyl-L-aspartate; glycine betaine; Glycerol; Gly-Cys; Glycyl-L-glutamine; Glycyl-L-glutamate; Glycylleucine; Glycyl-L-methionine; Glycylphenylalanine; Glycylproline; Glycyl-L-tyrosine; proton; Water; Hg2+; L-histidine; Hypoxanthine; L-isoleucine; potassium; Kestose (2 fru, 1 glc inulin-type fructo-oligosaccharide); Kestopentaose (4 fru, 1 glc inulin-type fructo-oligosaccharide); Kestotetraose (3 fru, 1 glc inulin-type fructo-oligosaccharide); D-lactate; L-lactate; Lactulose; Lactose; L-leucine; L-lysine; Maltose; Maltohexaose; maltotriose; D-Mannose; mannotriose (beta-1,4); D-Methionine; L-methionine; L-methionyl-L-alanine; L-methionine-R-sulfoxide; L-Methionine Sulfoxide; magnesium; Mn2+; D-Mannitol; Menaquinone 7; Menaquinone 8; Sodium; Nicotinate; Nitrosochloramphenicol; Ammonium; Nitrite; Nitrazepam, Benzalin, Neozepam; O2; Ornithine; Lead; Protoheme; hydrogenphosphate; (R)-Pantothenate; L-proline; Putrescine; Ubiquinone-8; D-ribose; Riboflavin; Salicin; D-glucitol; D-serine; L-serine; Siroheme; sulfate; Spermidine; Stachyose; Succinate; Sucrose; Taurine; taurocholate; taurochenodeoxycholate; Thiamin; L-threonine; Trehalose; L-tryptophan; Tyramine; L-tyrosine; uracil; L-valine; Xanthine; aldehydo-D-xylose; Zinc.

Genes: OGO_RS15575, OGO_RS05940, OGO_RS09220, OGO_RS14340, OGO_RS13850, OGO_RS06495, OGO_RS15065, OGO_RS06735, OGO_RS14320, OGO_RS06455, OGO_RS05050, OGO_RS08875, OGO_RS14325, OGO_RS05025, OGO_RS08870, OGO_RS06730, OGO_RS06685, OGO_RS14345, OGO_RS08610, OGO_RS06560, OGO_RS15455, OGO_RS14310, OGO_RS07185, OGO_RS06490, OGO_RS09280, OGO_RS05965, OGO_RS14050, OGO_RS04935, OGO_RS15205, OGO_RS14035, OGO_RS03580, OGO_RS05185, OGO_RS07370, OGO_RS13230, OGO_RS07640, OGO_RS13685, OGO_RS05905, OGO_RS08855, OGO_RS14905, OGO_RS14045, OGO_RS15075, OGO_RS14305, OGO_RS14000, OGO_RS14655, OGO_RS03720, OGO_RS09410, OGO_RS14030, OGO_RS08860, OGO_RS10145, OGO_RS07365, OGO_RS04405, OGO_RS08865, OGO_RS03770, OGO_RS14025, OGO_RS07360, OGO_RS13960, OGO_RS14315, OGO_RS14010, OGO_RS14105, OGO_RS15180, OGO_RS10340, OGO_RS14295, OGO_RS14060, OGO_RS04820, OGO_RS16050, OGO_RS07190, OGO_RS14020, OGO_RS05175, OGO_RS03575, OGO_RS09260, OGO_RS14085, OGO_RS14055, OGO_RS10335, OGO_RS13990, OGO_RS14080, OGO_RS05365, OGO_RS03765, OGO_RS13995, OGO_RS14100, OGO_RS10385, OGO_RS09970, OGO_RS13535, OGO_RS13965, OGO_RS13985, OGO_RS09945, OGO_RS14070, OGO_RS14420, OGO_RS14005, OGO_RS13425, OGO_RS14015, OGO_RS14040, OGO_RS14350, OGO_RS13915, OGO_RS13945, OGO_RS14065, OGO_RS12590, OGO_RS14895, OGO_RS14075, OGO_RS13225, OGO_RS03760, OGO_RS13955, OGO_RS14660, OGO_RS14625, OGO_RS13950, OGO_RS06590, OGO_RS06460, OGO_RS03950, OGO_RS14620, OGO_RS13855, OGO_RS09210, OGO_RS14355, OGO_RS09950, OGO_RS03955